Pantothenate and CoA biosynthesis in Campylobacter jejuni 32488
Subsystem of 1338035.3 (emmamglass/Bacterial_Pathogens_GENRE_Database), a genome-scale metabolic model of Campylobacter jejuni 32488. It holds 13 reactions and 11 genes.
The model file names no subsystems; reactions are grouped by the subsystem or pathway that their identifiers have in BiGG, VMH, KEGG or MetaCyc, so a group may be only a fragment of its pathway.
The model names genes by KEGG entries, such as cjj:CJJ81176_0417. These are probably homologs, not this organism's own genes.

1. ATP:pantothenate 4'-phosphotransferase, EC 2.7.1.33, 2.7.1.34
   Pantetheine + ATP <=> Phosphopantetheine + ADP + H+  (cytosol)
   Genes: cjj:CJJ81176_0417

2. Pantetheine-Phosphate Adenylyltransferase, EC 2.7.7.3
   ATP + Phosphopantetheine => Dephospho-CoA + PPi  (cytosol)
   Genes: cje:Cj0767c

3. Dephospho-Coa Kinase, EC 2.7.1.24
   ATP + Dephospho-CoA => ADP + CoA + H+  (cytosol)
   Genes: cje:Cj1530

4. ATP:pantothenate 4'-phosphotransferase, EC 2.7.1.33
   PAN + ATP <=> 4-phosphopantothenate + ADP + H+  (cytosol)
   Genes: cjj:CJJ81176_0417

5. (R)-4'-Phosphopantothenate:L-Cysteine Ligase, EC 6.3.2.5
   4-phosphopantothenate + CTP + L-Cysteine => PPi + CMP + 2 H+ + (R)-4'-Phosphopantothenoyl-L-cysteine  (cytosol)
   Genes: cjl:PJ17_03975

6. ATP:pantothenate 4'-phosphotransferase, EC 2.7.1.33
   N-Pantothenoylcysteine + ATP <=> (R)-4'-Phosphopantothenoyl-L-cysteine + ADP + H+  (cytosol)
   Genes: cjj:CJJ81176_0417

7. N-[(R)-4'-Phosphopantothenoyl]-L-cysteine carboxy-lyase, EC 4.1.1.36
   (R)-4'-Phosphopantothenoyl-L-cysteine + H+ => CO2 + Phosphopantetheine  (cytosol)
   Genes: cjl:PJ17_03975

8. (R)-Pantoate:NADP+ 2-oxidoreductase, EC 1.1.1.169
   Pantoate + NADP <=> 2-Dehydropantoate + NADPH + H+  (cytosol)
   Genes: sdz:Asd1617_00381

9. 3-CH3-2-OXOBUTANOATE-OH-CH3-XFER-RXN, EC 2.1.2.11
   H2O + 3-Methyl-2-oxobutanoate + 5-10-Methylenetetrahydrofolate <=> Tetrahydrofolate + 2-Dehydropantoate  (cytosol)
   Genes: cjz:M635_05790

10. Acetolactate Synthase, EC 2.2.1.6
   2 Pyruvate + H+ => ALCTT + CO2  (cytosol)
   Genes: cjz:M635_07235 or cje:Cj0575

11. 2,3-Dihydroxy-3-Methylbutanoate:Nadp+ Oxidoreductase (Isomerizing), EC 1.1.1.86
   NADPH + H+ + ALCTT <=> 2,3-Dihydroxy-isovalerate + NADP  (cytosol)
   Genes: cjl:PJ17_03060

12. 2,3-Dihydroxy-3-methylbutanoate hydro-lyase, EC 4.2.1.9
   2,3-Dihydroxy-isovalerate => H2O + 3-Methyl-2-oxobutanoate  (cytosol)
   Genes: cje:Cj0013

13. CoA:apo-[acyl-carrier-protein] pantetheinephosphotransferase, EC 2.7.8.-, 2.7.8.7
   apo-ACP + CoA <=> Adenosine 3-5-bisphosphate + ACP  (cytosol)
   Genes: cjs:CJS3_1504